1953021.0 (lanl/friendlyNets): Peptidoglycan biosynthesis
Organism: Selenomonadaceae bacterium UBA2829
6 reactions and 3 genes.
The model file names no subsystems; reactions are grouped by the subsystem or pathway that their identifiers have in BiGG, VMH, KEGG or MetaCyc, so a group may be only a fragment of its pathway.

1. UDP-N-acetylmuramoyl-L-alanyl-D-glutamyl-L-lysine:alanyl-D-alanine (rxn03141_c0), EC 6.3.2.10
   Ala-Ala + UDP-N-acetylmuramoyl-L-alanyl-gamma-D-glutamyl-L-lysine + ATP -> ADP + Phosphate + H+ + UDPMurAc(oyl-L-Ala-D-gamma-Glu-L-Lys-D-Ala-D-Ala)  (cytosol)
   Genes: MCR5833854.1

2. UDPMurAc(oyl-L-Ala-D-gamma-Glu-L-Lys-D-Ala-D-Ala):undecaprenyl-phosphate phospho-N-acetylmuramoyl-pentapeptide-transferase (rxn03903_c0), EC 2.7.8.13
   Undecaprenylphosphate + UDPMurAc(oyl-L-Ala-D-gamma-Glu-L-Lys-D-Ala-D-Ala) <-> MurAc(oyl-L-Ala-D-gamma-Glu-L-Lys-D-Ala-D-Ala)-diphospho- undecaprenol + UMP  (cytosol)
   Genes: MCR5833853.1

3. UDP-N-acetylmuramoyl-L-alanyl-gamma-D-glutamyl-meso-2,6-diaminopimeloyl-D-alanyl-D-alanine:undecaprenyl-phosphate phospho-N-acetylmuramoyl-pentapeptide-transferase (rxn03904_c0), EC 2.7.8.13
   UDP-N-acetylmuramoyl-L-alanyl-D-glutamyl-6-carboxy-L-lysyl-D-alanyl- D-alanine + Undecaprenylphosphate <-> UMP + Undecaprenyl-diphospho-N-acetylmuramoyl-L-alanyl-D-glutamyl-meso-2-6-diaminopimeloyl-D-alanyl-D-alanine  (cytosol)
   Genes: MCR5833853.1

4. UDP-N-acetyl-D-glucosamine:undecaprenyl-diphospho-N-acetylmuramoyl-L-alanyl-gamma-D-glutamyl-meso-2,6-diaminopimeloyl-D-alanyl-D-alanine 4-beta-N-acetylglucosaminlytransferase (rxn03408_c0), EC 2.4.1.227
   UDP-N-acetylglucosamine + Undecaprenyl-diphospho-N-acetylmuramoyl-L-alanyl-D-glutamyl-meso-2-6-diaminopimeloyl-D-alanyl-D-alanine <-> UDP + Undecaprenyl-diphospho-N-acetylmuramoyl--N-acetylglucosamine-L-ala-D-glu-meso-2-6-diaminopimeloyl-D-ala-D-ala  (cytosol)
   Genes: MCR5833850.1

5. UDP-N-acetyl-D-glucosamine:N-acetyl-alpha-D-muramyl(oyl-L-Ala-gamma-D-Glu-L-Lys-D-Ala-D-Ala)-diphosphoundecaprenol 4-beta-N-acetylglucosaminlytransferase (rxn03933_c0), EC 2.4.1.227
   UDP-N-acetylglucosamine + MurAc(oyl-L-Ala-D-gamma-Glu-L-Lys-D-Ala-D-Ala)-diphospho- undecaprenol <-> Undecaprenyl-diphospho-N-acetylmuramoyl-(N-acetylglucosamine)-L-alanyl-gamma-D-glutamyl-L-lysyl-D-alanyl-D-alanine + UDP  (cytosol)
   Genes: MCR5833850.1

6. Undecaprenyl-diphosphate phosphohydrolase (rxn03901_c0), EC 3.6.1.27
   H2O + Bactoprenyl diphosphate -> Phosphate + 2 H+ + Undecaprenylphosphate  (cytosol)